Lachnobacterium_bovis_NK4B19_[LacbovNK4B19_FD]-draft (thh32/MiMiC2): (5Z)-dodecenoate biosynthesis I
Organism: Lachnobacterium bovis NK4B19
30 reactions and 3 genes.

- NADP + R-3-hydroxypalmitoyl-acyl-carrierprotein- ⇌ H+ + NADPH + 3-oxohexadecanoyl-acp in the cytosol. (3R)-3-Hydroxypalmitoyl-[acyl-carrier-protein]:NADP+ oxidoreductase (EC 1.1.1.100), encoded by scaffold00025_18682_19395.
- NADP + D-3-Hydroxyhexanoyl-[acp] ⇌ H+ + NADPH + 3-Oxohexanoyl-[acp] in the cytosol. (3R)-3-Hydroxyhexanoyl-[acyl-carrier-protein]:NADP+ oxidoreductase (EC 1.1.1.100), encoded by scaffold00025_18682_19395.
- NADP + (R)-3-Hydroxybutanoyl-[acyl-carrier protein] ⇌ H+ + NADPH + Acetoacetyl-ACP in the cytosol. (3R)-3-Hydroxybutanoyl-[acyl-carrier protein]:NADP+ oxidoreductase (EC 1.1.1.100), encoded by scaffold00025_18682_19395.
- NADP + D-3-Hydroxydodecanoyl-[acp] ⇌ H+ + NADPH + 3-oxododecanoyl-acp in the cytosol. (3R)-3-Hydroxydodecanoyl-[acyl-carrier-protein]:NADP+ oxidoreductase (EC 1.1.1.100), encoded by scaffold00025_18682_19395.
- NADP + (R)-3-Hydroxyoctanoyl-[acyl-carrier protein] ⇌ H+ + NADPH + 3-oxooctanoyl-acp in the cytosol. (3R)-3-Hydroxyoctanoyl-[acyl-carrier-protein]:NADP+ oxidoreductase (EC 1.1.1.100), encoded by scaffold00025_18682_19395.
- NADP + HMA ⇌ H+ + NADPH + 3-oxotetradecanoyl-acp in the cytosol. (3R)-3-Hydroxytetradecanoyl-[acyl-carrier-protein]:NADP+ oxidoreductase (EC 1.1.1.100), encoded by scaffold00025_18682_19395.
- H+ + Octanoyl-ACP + Malonyl-acyl-carrierprotein- → CO2 + 3-oxodecanoyl-acp + ACP in the cytosol. Octanoyl-[acyl-carrier protein]:malonyl-[acyl-carrier-protein] C-acyltransferase (decarboxylating) (EC 2.3.1.179, 2.3.1.41), encoded by scaffold00025_19443_20684 or scaffold00025_14678_15601.
- H+ + NADPH + 3-oxodecanoyl-acp → NADP + (R)-3-Hydroxydecanoyl-[acyl-carrier protein] in the cytosol. (3R)-3-Hydroxydecanoyl-[acyl-carrier-protein]:NADP+ oxidoreductase (EC 1.1.1.100), encoded by scaffold00025_18682_19395.
- H+ + Malonyl-acyl-carrierprotein- + Myristoyl-ACP → CO2 + 3-oxohexadecanoyl-acp + ACP in the cytosol. Tetradecanoyl-[acyl-carrier protein]:malonyl-[acyl-carrier-protein] C-acyltransferase (decarboxylating) (EC 2.3.1.179, 2.3.1.41), encoded by scaffold00025_19443_20684 or scaffold00025_14678_15601.
- H+ + Malonyl-acyl-carrierprotein- + Dodecanoyl-ACP → CO2 + 3-oxotetradecanoyl-acp + ACP in the cytosol. dodecanoyl-[acyl-carrier-protein]:malonyl-[acyl-carrier-protein] C-acyltransferase (decarboxylating) (EC 2.3.1.179, 2.3.1.41), encoded by scaffold00025_19443_20684 or scaffold00025_14678_15601.
- H+ + Malonyl-acyl-carrierprotein- + Butyryl-ACP → CO2 + 3-Oxohexanoyl-[acp] + ACP in the cytosol. butyryl-[acyl-carrier protein]:malonyl-[acyl-carrier-protein] C-acyltransferase (decarboxylating) (EC 2.3.1.179, 2.3.1.41), encoded by scaffold00025_19443_20684 or scaffold00025_14678_15601.
- H+ + Malonyl-acyl-carrierprotein- + Decanoyl-ACP → CO2 + 3-oxododecanoyl-acp + ACP in the cytosol. Decanoyl-[acyl-carrier protein]:malonyl-[acyl-carrier-protein] C-acyltransferase (decarboxylating) (EC 2.3.1.179, 2.3.1.41), encoded by scaffold00025_19443_20684 or scaffold00025_14678_15601.
- H+ + Malonyl-acyl-carrierprotein- + Hexanoyl-ACP → CO2 + 3-oxooctanoyl-acp + ACP in the cytosol. hexanoyl-[acyl-carrier protein]:malonyl-[acyl-carrier-protein] C-acyltransferase (decarboxylating) (EC 2.3.1.179, 2.3.1.41), encoded by scaffold00025_19443_20684 or scaffold00025_14678_15601.
- H+ + Malonyl-acyl-carrierprotein- + cis-dec-3-enoyl-[acyl-carrier protein] → CO2 + ACP + 3-oxo-cis-dodec-5-enoyl-[acyl-carrier protein] in the cytosol. 3-oxoacyl-[acyl-carrier-protein] synthase (n-C12:1) (EC 2.3.1.179, 2.3.1.41), encoded by scaffold00025_19443_20684.
- H+ + NADPH + 3-oxo-cis-dodec-5-enoyl-[acyl-carrier protein] ⇌ NADP + (R)-3-hydroxy-cis-dodec-5-enoyl-[acyl-carrier protein] in the cytosol. 3-oxoacyl-[acyl-carrier-protein] reductase (n-C12:1) (EC 1.1.1.100), encoded by scaffold00025_18682_19395.
- H+ + Malonyl-acyl-carrierprotein- + cis-dodec-5-enoyl-[acyl-carrier protein] → CO2 + ACP + 3-oxo-cis-myristol-7-eoyl-[acyl-carrier protein] in the cytosol. 3-oxoacyl-[acyl-carrier-protein] synthase (n-C14:1) (EC 2.3.1.179, 2.3.1.41), encoded by scaffold00025_19443_20684.
- H+ + NADPH + 3-oxo-cis-myristol-7-eoyl-[acyl-carrier protein] ⇌ NADP + (R)-3-hydroxy-cis-myristol-7-eoyl-[acyl-carrier protein] in the cytosol. 3-oxoacyl-[acyl-carrier-protein] reductase (n-C14:1) (EC 1.1.1.100), encoded by scaffold00025_18682_19395.
- H+ + Malonyl-acyl-carrierprotein- + Tetradecenoyl-ACP → CO2 + ACP + 3-oxo-cis-palm-9-eoyl-[acyl-carrier protein] in the cytosol. 3-oxoacyl-[acyl-carrier-protein] synthase (n-C16:1) (EC 2.3.1.179, 2.3.1.41), encoded by scaffold00025_19443_20684.
- H+ + NADPH + 3-oxo-cis-palm-9-eoyl-[acyl-carrier protein] ⇌ NADP + (R)-3-hydroxy-cis-palm-9-eoyl-[acyl-carrier protein] in the cytosol. 3-oxoacyl-[acyl-carrier-protein] reductase (n-C16:1) (EC 1.1.1.100), encoded by scaffold00025_18682_19395.
- H+ + Malonyl-acyl-carrierprotein- + Palmitoyl-ACP → CO2 + ACP + 3-Oxooctadecanoyl-[acyl-carrier protein] in the cytosol. 3-oxoacyl-[acyl-carrier-protein] synthase (n-C18:0) (EC 2.3.1.179, 2.3.1.41), encoded by scaffold00025_19443_20684.
- H+ + NADPH + 3-Oxooctadecanoyl-[acyl-carrier protein] ⇌ NADP + R-3-Hydroxyoctadecanoyl-acyl-carrierprotein- in the cytosol. 3-oxoacyl-[acyl-carrier-protein] reductase (n-C18:0) (EC 1.1.1.100), encoded by scaffold00025_18682_19395.
- H+ + Malonyl-acyl-carrierprotein- + Hexadecenoyl-ACP → CO2 + ACP + 3-oxo-cis-vacc-11-enoyl-[acyl-carrier protein] in the cytosol. 3-oxoacyl-[acyl-carrier-protein] synthase (n-C18:1) (EC 2.3.1.179, 2.3.1.41), encoded by scaffold00025_19443_20684.
- H+ + NADPH + 3-oxo-cis-vacc-11-enoyl-[acyl-carrier protein] ⇌ NADP + (R)-3-hydroxy-cis-vacc-11-enoyl-[acyl-carrier protein] in the cytosol. 3-oxoacyl-[acyl-carrier-protein] reductase (n-C18:1) (EC 1.1.1.100), encoded by scaffold00025_18682_19395.
- 12 H+ + 8 NADPH + 4 Malonyl-acyl-carrierprotein- + Iso-C6:0 ACP → 4 H2O + 4 CO2 + 8 NADP + 4 ACP + Iso-C14:0 ACP in the cytosol. b-ketoacyl synthetase (Iso-C14:0) (EC 2.3.1.179, 2.3.1.41), encoded by scaffold00025_19443_20684.
- 12 H+ + 8 NADPH + 4 Malonyl-acyl-carrierprotein- + Iso-C7:0 ACP → 4 H2O + 4 CO2 + 8 NADP + 4 ACP + iso-C15:0 ACP in the cytosol. b-ketoacyl synthetase (Iso-C15:0) (EC 2.3.1.179, 2.3.1.41), encoded by scaffold00025_19443_20684.
- 15 H+ + 10 NADPH + 5 Malonyl-acyl-carrierprotein- + Fatty Acid (n-C5:0 ACP) → 5 H2O + 5 CO2 + 10 NADP + 5 ACP + pentadecanoyl-ACP (n-C15:0ACP) in the cytosol. b-ketoacyl synthetase (C15:0) (EC 2.3.1.179, 2.3.1.41), encoded by scaffold00025_19443_20684.
- 15 H+ + 10 NADPH + 5 Malonyl-acyl-carrierprotein- + Iso-C6:0 ACP → 5 H2O + 5 CO2 + 10 NADP + 5 ACP + Iso-C16:0 ACP in the cytosol. b-ketoacyl synthetase (Iso-C16:0) (EC 2.3.1.179, 2.3.1.41), encoded by scaffold00025_19443_20684.
- 18 H+ + 12 NADPH + 6 Malonyl-acyl-carrierprotein- + Fatty Acid (n-C5:0 ACP) → 6 H2O + 6 CO2 + 12 NADP + 6 ACP + heptadecanoyl-ACP (n-C17:0ACP) in the cytosol. b-ketoacyl synthetase (C17:0) (EC 2.3.1.179, 2.3.1.41), encoded by scaffold00025_19443_20684.
- H+ + Malonyl-acyl-carrierprotein- → CO2 + Acetyl-ACP in the cytosol. MALONYL-ACPDECARBOX-RXN (EC 2.3.1.179, 2.3.1.41), encoded by scaffold00025_19443_20684.
- H+ + Malonyl-acyl-carrierprotein- + Acetyl-ACP → CO2 + Acetoacetyl-ACP + ACP in the cytosol. Acyl-[acyl-carrier-protein]:malonyl-[acyl-carrier-protein] C-acyltransferase (decarboxylating) (EC 2.3.1.179, 2.3.1.41), encoded by scaffold00025_19443_20684 or scaffold00025_14678_15601.

Genes: scaffold00025_18682_19395, scaffold00025_19443_20684, scaffold00025_14678_15601